AGORA2 Escherichia fergusonii ECD227: genome-scale metabolic model of Escherichia fergusonii ECD227 (version 2.01)
AGORA2 reconstructs the metabolism of human-associated microbes: drafts from KBase/ModelSEED refined with the DEMETER pipeline (Heinken et al. 2023, PMID 36658342).

The model has 1880 reactions, 1546 metabolites and 946 genes. Metabolites by compartment: cytosol 1146, extracellular space 200, periplasm 200.

Subsystems (reactions, genes):
- Transport, periplasmatic: 426, 0
- Exchange/demand reaction: 217, 105
- Glycerophospholipid metabolism: 191, 27
- Fatty acid synthesis: 120, 12
- Nucleotide interconversion: 76, 45
- Cell wall biosynthesis: 34, 21
- Arginine and proline metabolism: 33, 29
- Reactions with no subsystem: 32, 10
- Glycolysis/gluconeogenesis: 31, 42
- Valine, leucine, and isoleucine metabolism: 30, 29
- Lipopolysaccharide biosynthesis: 30, 24
- Pentose phosphate pathway: 27, 32
- Citric acid cycle: 25, 45
- Ubiquinone and other terpenoid-quinone biosynthesis: 24, 19
- Folate metabolism: 24, 21
- Pyruvate metabolism: 23, 35
- Pyrimidine synthesis: 23, 18
- Methionine and cysteine metabolism: 20, 20
- Glycine, serine, alanine, and threonine metabolism: 19, 25
- Starch and sucrose metabolism: 19, 13
- Pentose and glucuronate interconversions: 18, 20
- Peptide metabolism: 18, 6
- NAD metabolism: 18, 17
- Biotin metabolism: 17, 9
- Tyrosine metabolism: 16, 18
- Vitamin B12 metabolism: 15, 9
- Terpenoid backbone biosynthesis: 15, 9
- Vitamin B6 metabolism: 14, 15
- Purine catabolism: 14, 14
- Vitamin B2 metabolism: 14, 14
- Phenylalanine metabolism: 14, 23
- Fructose and mannose metabolism: 14, 13
- Aminosugar metabolism: 13, 13
- Purine synthesis: 13, 12
- Drug metabolism: 12, 5
- CoA synthesis: 12, 10
- Thiamine metabolism: 12, 14
- Histidine metabolism: 12, 9
- Pyrimidine catabolism: 12, 8
- Propanoate metabolism: 11, 17
- Lysine metabolism: 11, 14
- Glutamate metabolism: 11, 17
- Benzoate degradation: 10, 11
- Tryptophan metabolism: 10, 14
- Fatty acid oxidation: 10, 9
- Alanine and aspartate metabolism: 10, 17
- Heme synthesis: 9, 8
- Galactose metabolism: 9, 13
- Sulfur metabolism: 8, 11
- Glyoxylate and dicarboxylate metabolism: 8, 17
- Glutathione metabolism: 7, 10
- Urea cycle: 7, 10
- Ascorbate and aldarate metabolism: 6, 4
- Butanoate metabolism: 6, 6
- Others: 6, 8
- Unassigned: 6, 8
- Nucleotide salvage pathway: 4, 4
- Cholesterol metabolism: 4, 3
- Tetrahydrobiopterin metabolism: 3, 2
- Inositol phosphate metabolism: 3, 1
- Nitrogen metabolism: 3, 2
- ROS detoxification: 3, 6
- Aminobenzoate degradation: 2, 2
- Beta-alanine metabolism: 2, 2
- Biosynthesis of siderophore group nonribosomal peptides: 2, 2
- Nucleotide sugar metabolism: 2, 4
- tRNA Charging: 2, 2
- Carbon fixation pathways in prokaryotes: 1, 1
- Transport, extracellular: 1, 0
- Heparan sulfate degradation: 1, 1
- Miscellaneous: 1, 1
- Squalene and cholesterol synthesis: 1, 1
- Oxidative phosphorylation: 1, 1
- Selenoamino acid metabolism: 1, 1
- Naphthalene degradation: 1, 2